A KEGG organism pathway
Organism: Streptococcus salivarius HSISS4 (Prokaryotes > Bacteria > Bacilli > Streptococcus)
Derived from the reference map by orthology, which does not show that the pathway is active here.

[Genes]
  secE (HSISS4_00163): Preprotein translocase subunit SecE [K03073]
  secG (HSISS4_00541): Preprotein translocase subunit SecG [K03075]
  secY1 (HSISS4_01319): Preprotein translocase SecY2 subunit [K03076]
  secY2 (HSISS4_01803): Preprotein translocase secY subunit [K03076]
  yajC (HSISS4_00148): Preprotein translocase subunit YajC [K03210]
  HSISS4_00194: Inner membrane protein translocase component YidC, OxaA protein [K03217]
  HSISS4_01711: Inner membrane protein translocase component YidC, short form OxaI-like [K03217]
  secA1 (HSISS4_01315): Protein export cytoplasm protein SecA ATPase RNA helicase [K03070; EC 7.4.2.8]
  secA2 (HSISS4_01637): Protein export cytoplasm protein SecA ATPase RNA helicase [K03070; EC 7.4.2.8]
  ftsY (HSISS4_01355): Signal recognition particle receptor protein FtsY (alpha subunit) [K03110]
  ffh (HSISS4_01048): Signal recognition particle, subunit Ffh SRP54 [K03106; EC 3.6.5.4]
  tatA (HSISS4_00922): Twin-arginine translocation protein TatAd [K03116]
  tatC (HSISS4_00921): Twin-arginine translocation protein TatCd [K03118]

This pathway is Bacterial secretion system - Streptococcus salivarius HSISS4.
KEGG pathway ssah03070
Class: Environmental Information Processing > Membrane transport
